KBase model GCF_000022725.1: Streptomycin biosynthesis
Organism: Bartonella grahamii as4aup
5 reactions and 1 gene.
The model file names no subsystems; reactions are grouped by the subsystem or pathway that their identifiers have in BiGG, VMH, KEGG or MetaCyc, so a group may be only a fragment of its pathway.

- H2O + Inositol 3-phosphate -> Phosphate + L-Inositol in the cytosol. 1D-myo-Inositol 3-phosphate phosphohydrolase (EC 3.1.3.25), encoded by BGR_RS08935. KEGG R01187.
- Glucose-1-phosphate + TTP -> PPi + dTDPglucose in the cytosol. dTTP:alpha-D-glucose-1-phosphate thymidylyltransferase (EC 2.7.7.24), no gene assigned. KEGG R02328.
- dTDPglucose -> H2O + dTDP-4-oxo-6-deoxy-D-glucose in the cytosol. dTDPglucose 4,6-hydro-lyase (EC 4.2.1.46), no gene assigned. KEGG R06513.
- dTDP-4-oxo-6-deoxy-D-glucose -> dTDP-4-oxo-L-rhamnose in the cytosol. dTDP-4-dehydro-6-deoxy-D-glucose 3,5-epimerase (EC 5.1.3.13), no gene assigned. KEGG R06514.
- NADPH + H+ + dTDP-4-oxo-L-rhamnose -> NADP + dTDP-rhamnose in the cytosol. dTDP-6-deoxy-L-mannose:NADP+ 4-oxidoreductase (EC 1.1.1.133), no gene assigned. KEGG R02777.